One subsystem of AGORA2 Pseudomonas aeruginosa PAK, a genome-scale metabolic model of Pseudomonas aeruginosa PAK, version 2.01: 13 reactions and 28 genes.
Reactions are grouped by the subsystem they have in other AGORA2 strains.

1. Alanyl Aminopeptidase (Cys-Gly), EC 3.4.11.1, 3.4.11.2, 3.4.11.23, 3.4.13.-, 3.4.13.18
   L-cysteinylglycine + H2O → L-cysteine + Glycine  (cytoplasm)
   Genes: Y880_RS11210 or Y880_RS16440 or WP_003090688.1 or Y880_RS14690 or Y880_RS17365 or Y880_RS13425 or WP_016253992.1
   Rhea 28786; KEGG R00899; MetaNetX MNXR95828

2. Gamma-Glutamylcysteine Synthetase, EC 6.3.2.2
   ATP + L-cysteine + L-glutamate → ADP + gamma-L-Glutamyl-L-cysteine + H+ + phosphate  (cytoplasm)
   Genes: Y880_RS24615 or WP_003109990.1
   Rhea 13288; KEGG R00894; MetaNetX MNXR100074

3. Glutathione Synthetase, EC 6.3.2.3
   ATP + gamma-L-Glutamyl-L-cysteine + Glycine → ADP + Reduced glutathione + H+ + phosphate  (cytoplasm)
   Rhea 13560; KEGG R00497; MetaNetX MNXR100450

4. Glutathione: 15-HPETE oxidoreductase
   15(S)-HPETE(1-) + 2 Reduced glutathione ⇌ Oxidized glutathione + H2O + (15S)-15-Hydroxy-5,8,11-cis-13-trans-eicosatetraenoate  (cytoplasm)
   Genes: WP_003086801.1 or WP_003090910.1 or WP_003109429.1 or Y880_RS03330

5. glutathione disulfide reductase, EC 1.8.1.7
   2 Reduced glutathione + NADP+ ⇌ Oxidized glutathione + H+ + NADPH  (cytoplasm)
   Genes: Y880_RS07285 or WP_003100366.1
   MetaNetX MNXR2826

6. Glutathione Peroxidase, EC 1.11.1.9
   2 Reduced glutathione + Hydrogen peroxide → Oxidized glutathione + 2 H2O  (cytoplasm)
   Genes: WP_003109429.1 or Y880_RS03330 or WP_003090910.1 or WP_003086801.1 or WP_003090910.1 or WP_003086801.1 or WP_003109429.1 or Y880_RS03330
   MetaNetX MNXR2828

7. Glutathione:poly(4-glutamyl-cysteinyl)glycine 4-glutamylcysteinyltransferase
   (gamma-Glutamylcysteine)n-glycine + Reduced glutathione ⇌ [Glu(-Cys)]n+1-Gly + Glycine  (cytoplasm)
   Genes: WP_003112970.1

8. (5-L-Glutamyl)-L-Amino-Acid 5-Glutamyltransferase (Cyclizing), EC 2.3.2.4
   gamma-L-Glutamyl-L-cysteine → 5-oxoprolinate + L-cysteine  (cytoplasm)
   Genes: WP_003093540.1
   KEGG R02743; MetaNetX MNXR105350

9. 5-Oxoproline Amidohydrolase (ATP-Hydrolysing) (Ir), EC 3.5.2.9
   5-oxoprolinate + ATP + 2 H2O → ADP + L-glutamate + H+ + phosphate  (cytoplasm)
   Genes: WP_003082966.1 or WP_003104498.1
   MetaNetX MNXR33124

10. (5-Glutamyl)-peptide:amino-acid 5-glutamyltransferase, EC 2.3.2.2
   L-3-Cyanoalanine + L-glutamate + H+ ⇌ gamma-Glutamyl-beta-cyanoalanine + H2O  (cytoplasm)
   Genes: Y880_RS03600 or Y880_RS27445 or Y880_RS28455 or WP_016253676.1
   MetaNetX MNXR74185

11. (5-Glutamyl)-peptide:amino-acid 5-glutamyltransferase, EC 2.3.2.2
   L-3-Cyanoalanine + L-glutamate + 2 H+ → gamma-Glutamyl-3-aminopropiononitrile + CO2 + H2O  (cytoplasm)
   Genes: Y880_RS27445 or Y880_RS28455 or Y880_RS03600 or WP_016253676.1
   MetaNetX MNXR79647

12. Gamma-glutamyltransferase, EC 2.3.2.2
   L-cysteinylglycine + L-glutamate → Reduced glutathione + H2O  (cytoplasm)
   Genes: WP_016253676.1 or Y880_RS03600 or Y880_RS27445 or Y880_RS28455
   MetaNetX MNXR31648

13. trypanothione:hydroperoxide oxidoreductase
   N1,N8-Bis(glutathionyl)spermidine + Hydroperoxide ⇌ H2O + ROH + Trypanothione disulfide  (cytoplasm)
   Genes: WP_003082478.1 or WP_003086262.1 or WP_003121089.1 or Y880_RS08130 or WP_003085842.1

Subsystem: Glutathione metabolism